6-hydroxymethyl-dihydropterin diphosphate biosynthesis II (Methanocaldococcus) in Bacillus sp. FJAT-45037
Subsystem of 2011007.0 (lanl/friendlyNets), a genome-scale metabolic model of Bacillus sp. FJAT-45037. It holds 3 reactions.
The model file names no subsystems; reactions are grouped by the subsystem or pathway that their identifiers have in BiGG, VMH, KEGG or MetaCyc, so a group may be only a fragment of its pathway.

1. GTP cyclohydrolase IV, EC 3.5.4.39
   H2O + GTP -> PPi + Formate + 2 H+ + (4R)-4-[(S)-(2-amino-4-oxo-3,4,7,8-tetrahydropteridin-6-yl)(hydroxy)methyl]-1,3,2-dioxaphospholan-2-olate 2-oxide  (cytosol)

2. 7,8-dihydroneopterin 2',3'-cyclic phosphate 2'-phosphodiesterase
   (4R)-4-[(S)-(2-amino-4-oxo-3,4,7,8-tetrahydropteridin-6-yl)(hydroxy)methyl]-1,3,2-dioxaphospholan-2-olate 2-oxide + H2O -> (1S,2R)-1-(2-amino-4-oxo-3,4,7,8-tetrahydropteridin-6-yl)-1,3-dihydroxypropan-2-yl phosphate + H+  (cytosol)

3. RXN-12358, EC 3.6.1.-
   H2O + (1S,2R)-1-(2-amino-4-oxo-3,4,7,8-tetrahydropteridin-6-yl)-1,3-dihydroxypropan-2-yl phosphate -> Phosphate + Dihydroneopterin  (cytosol)